A KEGG organism pathway
Organism: Rhodococcus sp. ZPP (Prokaryotes > Bacteria > Actinomycetota > Rhodococcus)
Derived from the reference map by orthology, which does not show that the pathway is active here.
Only part of this genome's gene assignments is listed here.

Reactions
* 2,3,4,5-Tetrahydrodipicolinate => N-Succinyl-2-L-amino-6-oxoheptanedioate. Succinyl-CoA + 2,3,4,5-Tetrahydrodipicolinate + H2O <=> CoA + N-Succinyl-2-L-amino-6-oxoheptanedioate (R04365, EC 2.3.1.117). Catalysed by 2,3,4,5-tetrahydropyridine-2,6-dicarboxylate N-succinyltransferase: dapD (HYG77_26170).
* UDP-N-acetylmuramoyl-L-alanyl-gamma-D-glutamyl-meso-2,6-diaminopimelate => UDP-N-acetylmuramoyl-L-alanyl-D-glutamyl-6-carboxy-L-lysyl-D-alanyl-D-alanine. ATP + UDP-N-acetylmuramoyl-L-alanyl-gamma-D-glutamyl-meso-2,6-diaminopimelate + D-Alanyl-D-alanine <=> ADP + Orthophosphate + UDP-N-acetylmuramoyl-L-alanyl-D-glutamyl-6-carboxy-L-lysyl-D-alanyl-D-alanine (R04617, EC 6.3.2.10). Catalysed by UDP-N-acetylmuramoyl-tripeptide--D-alanyl-D-alanine ligase: HYG77_03070.

The pathway described above: Lysine biosynthesis - Rhodococcus sp. ZPP
KEGG pathway rhzp00300
Class: Metabolism > Amino acid metabolism

Modules complete in this genome
* Lysine biosynthesis, succinyl-DAP pathway, aspartate => lysine (M00016)
